Valine, leucine, and isoleucine metabolism in Escherichia coli KTE70
Subsystem of AGORA2 Escherichia coli KTE70, a genome-scale metabolic model of Escherichia coli KTE70, version 2.01. It holds 33 reactions and 38 genes.

1. acyl-CoA dehydrogenase (Isobutiryl-CoA), EC 1.3.8.1
   2 isobutyryl-CoA(4-) + O2 → 2 2-Methylprop-2-enoyl-CoA + 2 H2O  (cytosol)
   Genes: A1UC_RS23650

2. (2S)-alpha-Leucine 2,3-aminomutase
   L-leucine ⇌ (3R)-beta-Leucine  (cytosol)
   Genes: A1UC_RS15735

3. dihydroxy-acid dehydratase (2,3-dihydroxy-3-methylbutanoate), EC 4.2.1.9
   (R)-2,3-Dihydroxy-3-methylbutanoate → 3-methyl-2-oxobutanoate + H2O  (cytosol)
   Genes: 1182677.3.4686.peg

4. 3-methyl-2-oxobutanoate synthase, EC 2.3.3.13, 4.1.3.12
   3-Carboxy-3-hydroxy-4-methylpentanoate + CoA + H+ ⇌ 3-methyl-2-oxobutanoate + Acetyl-CoA + H2O  (cytosol)
   Genes: 1182677.3.210.peg

5. Valine Transaminase, EC 2.6.1.42, 2.6.1.6
   2-Oxoglutarate + L-valine ⇌ 3-methyl-2-oxobutanoate + L-glutamate  (cytosol)
   Genes: 1182677.3.4687_18.peg

6. Valine-pyruvate aminotransferase, reversible, EC 2.6.1.66
   Pyruvate + L-valine ⇌ 3-methyl-2-oxobutanoate + L-alanine  (cytosol)
   Genes: 1182677.3.4503.peg

7. Isoleucine Transaminase, EC 2.6.1.42
   2-Oxoglutarate + L-isoleucine ⇌ 3-methyl-2-oxopentanoate + L-glutamate  (cytosol)
   Genes: 1182677.3.4687_18.peg

8. 2-oxoisovalerate dehydrogenase (acylating; 3-methyl-2-oxopentanoate), EC 1.2.1.25
   3-methyl-2-oxopentanoate + CoA + NAD+ → 2-methylbutanoyl-CoA(4-) + CO2 + NADH  (cytosol)

9. (S)-2-methylbutanoyl-CoA:oxygen 2,3-oxidoreductase, EC 1.3.8.1
   2 2-methylbutanoyl-CoA(4-) + O2 → 2 2-methylcrotonoyl-CoA(4-) + 2 H2O  (cytosol)
   Genes: A1UC_RS23650

10. Leucine Transaminase, EC 2.6.1.42, 2.6.1.6, 2.6.1.67
   2-Oxoglutarate + L-leucine ⇌ 4-methyl-2-oxopentanoate + L-glutamate  (cytosol)
   Genes: 1182677.3.4687_18.peg

11. 2-oxoisovalerate dehydrogenase (acylating; 4-methyl-2-oxopentaoate), EC 1.2.1.25
   4-methyl-2-oxopentanoate + CoA + NAD+ ⇌ CO2 + Isovaleryl-CoA + NADH  (cytosol)

12. 3 hydroxyisobutyrate dehydrogenase, EC 1.1.1.31
   3-hydroxy-2-methylpropanoate + NAD+ → 2-methyl-3-oxopropanoate + H+ + NADH  (cytosol)
   Genes: A1UC_RS07375 or A1UC_RS15360

13. (2R,3S)-3-methylmalate:NAD+ oxidoreductase
   D-erythro-3-Methylmalate + NAD+ → 2-Oxobutanoate + CO2 + NADH  (cytosol)
   Genes: 1182677.3.209.peg

14. (S)-2-Aceto-2-hydroxybutanoate pyruvate-lyase (carboxylating), EC 2.2.1.6
   2-Oxobutanoate + Hydroxy ethyl Thiamin diphosphate ⇌ (S)-2-Aceto-2-hydroxybutanoate + Thiamine diphosphate  (cytosol)
   Genes: 1182677.3.215_6.peg or 1182677.3.216_7.peg or 1182677.3.4629_7.peg or 1182677.3.4630_6.peg or 1182677.3.4688_7.peg or 1182677.3.4689_6.peg

15. (S)-2-Aceto-2-hydroxybutanoate isomerase, EC 1.1.1.86, 5.4.99.3
   (S)-2-Aceto-2-hydroxybutanoate ⇌ (R)-3-Hydroxy-3-methyl-2-oxopentanoate  (cytosol)
   Genes: (WP_000024951.1 or A1UC_RS08035) or (WP_000024951.1 or A1UC_RS08035)

16. (R)-2,3-Dihydroxy-3-methylpentanoate:NADP+ oxidoreductase, EC 1.1.1.86
   (R)-2,3-Dihydroxy-3-methylpentanoate + NADP+ ⇌ (R)-3-Hydroxy-3-methyl-2-oxopentanoate + H+ + NADPH  (cytosol)
   Genes: (A1UC_RS08035 or WP_000024951.1) or (A1UC_RS08035 or WP_000024951.1)

17. ketol-acid reductoisomerase (2-Acetolactate), EC 1.1.1.86
   (S)-2-Aceto-2-hydroxybutanoate + H+ + NADPH ⇌ (R)-2,3-Dihydroxy-3-methylpentanoate + NADP+  (cytosol)
   Genes: 1182677.3.4683.peg

18. Dihydroxy-acid dehydratase (2,3-dihydroxy-3-methylpentanoate), EC 4.2.1.9
   (R)-2,3-Dihydroxy-3-methylpentanoate → 3-methyl-2-oxopentanoate + H2O  (cytosol)
   Genes: 1182677.3.4686.peg

19. pyruvatethiamin diphosphate acetaldehydetransferase, EC 2.2.1.6
   H+ + Pyruvate + Thiamine diphosphate → CO2 + Hydroxy ethyl Thiamin diphosphate  (cytosol)
   Genes: ((A1UC_RS24350 or WP_001252744.1 or A1UC_RS08310 or A1UC_RS08010) and (A1UC_RS08305 or A1UC_RS08005 or A1UC_RS24355)) or (A1UC_RS24165 or WP_000003820.1) or WP_000168455.1

20. 2-Acetolactate pyruvate-lyase (carboxylating), EC 2.2.1.6
   (S)-2-Acetolactate + Thiamine diphosphate ⇌ Hydroxy ethyl Thiamin diphosphate + Pyruvate  (cytosol)
   Genes: 1182677.3.215_6.peg or 1182677.3.216_7.peg or 1182677.3.4629_7.peg or 1182677.3.4630_6.peg or 1182677.3.4688_7.peg or 1182677.3.4689_6.peg

21. acetolactate synthase, EC 2.2.1.6
   H+ + 2 Pyruvate → (S)-2-Acetolactate + CO2  (cytosol)
   Genes: WP_000168455.1

22. (S)-2-Acetolactate isomerase, EC 5.4.99.3, 1.1.1.86
   (S)-2-Acetolactate ⇌ 2-Oxo-3-hydroxyisovalerate  (cytosol)
   Genes: 1182677.3.4683.peg

23. ketol-acid reductoisomerase (2,3-dihydroxy-3-methylbutanoate), EC 1.1.1.86
   (R)-2,3-Dihydroxy-3-methylbutanoate + NADP+ ⇌ 2-Oxo-3-hydroxyisovalerate + H+ + NADPH  (cytosol)
   Genes: 1182677.3.4683.peg

24. ketol-acid reductoisomerase (2,3-dihydroxy-3-methylbutanoate), EC 1.1.1.86
   (R)-2,3-Dihydroxy-3-methylbutanoate + NADP+ ⇌ (S)-2-Acetolactate + H+ + NADPH  (cytosol)
   Genes: 1182677.3.4683.peg

25. Lipoamide synthase, EC 1.2.4.1
   S-Acetyldihydrolipoamide + Thiamine diphosphate → Hydroxy ethyl Thiamin diphosphate + lipoamide  (cytosol)
   Genes: WP_000003820.1 or A1UC_RS24165

26. 3-isopropylmalate dehydrogenase (EC 1.1.1.85)
   3-Carboxy-2-hydroxy-4-methylpentanoate + NAD+ ⇌ 3-Carboxy-4-methyl-2-oxopentanoate + H+ + NADH  (cytosol)
   Genes: 1182677.3.209.peg

27. 2-Oxo-4-methyl-3-carboxypentanoate decarboxylation, EC 1.1.1.85
   3-Carboxy-4-methyl-2-oxopentanoate + H+ → 4-methyl-2-oxopentanoate + CO2  (cytosol)

28. 3-isopropylmalate dehydratase, EC 4.2.1.33
   3-Carboxy-2-hydroxy-4-methylpentanoate ⇌ 2-Isopropylmaleate + H2O  (cytosol)
   Genes: 1182677.3.207_16.peg or 1182677.3.208_15.peg

29. 2-isopropylmalate hydratase, EC 4.2.1.33
   2-Isopropylmaleate + H2O ⇌ 3-Carboxy-3-hydroxy-4-methylpentanoate  (cytosol)
   Genes: 1182677.3.207_16.peg or 1182677.3.208_15.peg

30. 2-Methylacetyl-CoA thiolase, EC 2.3.1.16
   2-methylacetoacetyl-CoA(4-) + CoA → Acetyl-CoA + Propanoyl-CoA  (cytosol)
   Genes: A1UC_RS15965 or WP_000531914.1 or A1UC_RS07380 or A1UC_RS15355 or WP_000438700.1

31. Methylmalonyl Coenzyme A Decarboxylase, EC 4.1.1.9
   H+ + (S)-methylmalonyl-CoA(5-) → CO2 + Propanoyl-CoA  (cytosol)
   Genes: A1UC_RS12700 or WP_000122080.1

32. (2R,3S)-2-methylmalyl-CoA hydro-lyase (2-methylfumaryl-CoA-forming)
   L-erythro-3-Methylmalyl-CoA ⇌ H2O + H+ + Mesaconyl-CoA  (cytosol)
   Genes: A1UC_RS07375 or A1UC_RS15360

33. methylmalonate-semialdehyde dehydrogenase (propanol), EC 1.2.1.27
   CoA + NAD+ + Propanal → H+ + NADH + Propanoyl-CoA  (cytosol)
   Genes: A1UC_RS04870